AGORA 1.03 Bacteroides stercoris ATCC 43183: Glutamate metabolism
Organism: Bacteroides stercoris ATCC 43183
8 reactions and 10 genes.

1. glutamate racemase (GLUR), EC 5.1.1.3
   D-Glutamate <=> L-glutamate(1-)  (cytosol)
   Genes: 449673.7.peg.2374

2. Glutamine Synthetase (GLNS), EC 6.3.1.2
   ATP + L-glutamate(1-) + Ammonium => ADP + L-glutamine + proton + hydrogenphosphate  (cytosol)
   Genes: 449673.7.peg.1325 or 449673.7.peg.2525 or 449673.7.peg.3096

3. glutaminase (GLUN), EC 1.4.1.13, 1.4.7.1, 3.5.1.2
   L-glutamine + Water => L-glutamate(1-) + Ammonium  (cytosol)
   Genes: 449673.7.peg.821

4. Glutamate Decarboxylase (GLUDC), EC 4.1.1.15
   L-glutamate(1-) + proton => 4-Aminobutanoate + carbon dioxide  (cytosol)
   Genes: 449673.7.peg.820

5. glutamate dehydrogenase (NAD) (GLUDxi), EC 1.4.1.2, 1.4.1.3, 1.4.1.4
   L-glutamate(1-) + Water + Nicotinamide adenine dinucleotide => 2-Oxoglutarate + proton + Nicotinamide adenine dinucleotide - reduced + Ammonium  (cytosol)
   Genes: 449673.7.peg.2696 or 449673.7.peg.2722

6. glutamate dehydrogenase (NADP) (GLUDy), EC 1.4.1.13, 1.4.1.3, 1.4.1.4
   L-glutamate(1-) + Water + Nicotinamide adenine dinucleotide phosphate <=> 2-Oxoglutarate + proton + Nicotinamide adenine dinucleotide phosphate - reduced + Ammonium  (cytosol)
   Genes: 449673.7.peg.2696 or 449673.7.peg.2722

7. L-Glutamate:NADP+ oxidoreductase (transaminating) (GLUOX)
   2 L-glutamate(1-) + Nicotinamide adenine dinucleotide phosphate <=> 2-Oxoglutarate + L-glutamine + proton + Nicotinamide adenine dinucleotide phosphate - reduced  (cytosol)
   Genes: 449673.7.peg.2516 and 449673.7.peg.2517

8. glutamate synthase (NADPH) (GLUSy), EC 1.4.1.13
   2-Oxoglutarate + L-glutamine + proton + Nicotinamide adenine dinucleotide phosphate - reduced => 2 L-glutamate(1-) + Nicotinamide adenine dinucleotide phosphate  (cytosol)
   Genes: 449673.7.peg.2516 and 449673.7.peg.2517